# Cardiolipin Biosynthesis CL(20:5(5Z,8Z,11Z,14Z,17Z)/18:2(9Z,12Z)/20:3(11Z,14Z,17Z)/18:0) (SMP0704768)

Organism: Rattus norvegicus
Category: Metabolite Pathway / Metabolic

## Description
Cardiolipin (CL) is an important component of the inner mitochondrial membrane where it constitutes about 20% of the total lipid composition. It is essential for the optimal function of numerous enzymes that are involved in mitochondrial energy metabolism (Wikipedia). Cardiolipin biosynthesis occurs mainly in the mitochondria, but there also exists an alternative synthesis route for CDP-diacylglycerol that takes place in the endoplasmic reticulum. This second route may supplement this pathway. All membrane-localized enzymes are coloured dark green in the image. First, dihydroxyacetone phosphate (or glycerone phosphate) from glycolysis is used by the cytosolic enzyme glycerol-3-phosphate dehydrogenase [NAD(+)] to synthesize sn-glycerol 3-phosphate. Second, the mitochondrial outer membrane enzyme glycerol-3-phosphate acyltransferase esterifies an acyl-group to the sn-1 position of sn-glycerol 3-phosphate to form 1-acyl-sn-glycerol 3-phosphate (lysophosphatidic acid or LPA). Third, the enzyme 1-acyl-sn-glycerol-3-phosphate acyltransferase converts LPA into phosphatidic acid (PA or 1,2-diacyl-sn-glycerol 3-phosphate) by esterifying an acyl-group to the sn-2 position of the glycerol backbone. PA is then transferred to the inner mitochondrial membrane to continue cardiolipin synthesis. Fourth, magnesium-dependent phosphatidate cytidylyltransferase catalyzes the conversion of PA into CDP-diacylglycerol. Fifth, CDP-diacylglycerol--glycerol-3-phosphate 3-phosphatidyltransferase synthesizes phosphatidylglycerophosphate (PGP). Sixth, phosphatidylglycerophosphatase and protein-tyrosine phosphatase dephosphorylates PGP to form phosphatidylglycerol (PG). Last, cardiolipin synthase catalyzes the synthesis of cardiolipin by transferring a phosphatidyl group from a second CDP-diacylglycerol to PG. It requires a divalent metal cation cofactor.

## References
PMID 15057822, PMID 22673903, PMID 15489334, PMID 15632090